BF_RA (itsamit/BovineGut): D-Alanine metabolism
Organism: an organism or community that the file does not name
4 reactions and 2 genes.
The model file names no subsystems; reactions are grouped by the subsystem or pathway that their identifiers have in BiGG, VMH, KEGG or MetaCyc, so a group may be only a fragment of its pathway.

reaction | equation | compartment | EC | gene rule | PMID
rxn00283_c0ra: alanine racemase | L-Alanine <-> D-Alanine | c0ra | 5.1.1.1 | fig|6666666.1104744.peg.257 | -
rxn00851_c0ra: D-AlanineD-Alanine ligase (ADP-forming) | 2 D-Alanine + ATP -> Ala-Ala + Phosphate + ADP + H+ | c0ra | 6.3.2.4 | unknown gene | -
rxn00283_c0bf: alanine racemase | L-Alanine <-> D-Alanine | c0bf | 5.1.1.1 | fig|6666666.1032887.peg.2349 | -
rxn00851_c0bf: D-AlanineD-Alanine ligase (ADP-forming) | 2 D-Alanine + ATP -> ADP + Ala-Ala + Phosphate + H+ | c0bf | 6.3.2.4 | unknown gene | -

Genes: fig|6666666.1104744.peg.257, fig|6666666.1032887.peg.2349